A KEGG organism pathway
Organism: Streptococcus constellatus subsp. pharyngis C1050 (Prokaryotes > Bacteria > Bacilli > Streptococcus)
The steps and any description are KEGG's general ones. This genome's genes are matched to them by orthology.

Interactions and regulation (reference wiring, genes placed by orthology)
- Key: -> activation, -| inhibition, => induced expression, =| repressed expression, --- binding, -+- dissociation, ..> indirect effect, -/- lost interaction, ... state change.
- SCI_0011 [ampC] -| beta-Lactam antibiotics
- beta-Lactam antibiotics -| pbp1a; SCI_1741 [pbp1b]; SCI_0144 [pbp2A]; pbp2b; pbp2X
- beta-Lactam antibiotics -> aliA group (aliA, amiA, amiC, amiD, amiE, amiF) (indirect effect)

Genes
- SCI_0011: beta-lactamase class A [K01467; EC 3.5.2.6]
- aliA (SCI_1606): oligopeptide-binding protein AliA [K15580]
- amiA (SCI_1607): oligopeptide-binding protein AmiA [K15580]
- amiC (SCI_1605): oligopeptide transport system permease protein AmiC [K15581]
- amiD (SCI_1604): oligopeptide transport system permease protein AmiD [K15582]
- amiE (SCI_1603): oligopeptide transport ATP-binding protein AmiE [K15583]
- amiF (SCI_1602): oligopeptide transport ATP-binding protein AmiF [K10823]
- pbp1a (SCI_0419): penicillin binding protein 1A [K05366; EC 2.4.99.28, 3.4.16.4]
- SCI_1741: putative penicillin binding protein IIB [K03693]
- SCI_0144: penicillin-binding protein [K12555; EC 2.4.99.28, 3.4.16.4]
- pbp2b (SCI_1430): putative penicillin binding protein 2B [K00687]
- pbp2X (SCI_0370): penicillin-binding protein 2/putative cell division protein FtsI [K12556]

This pathway is beta-Lactam resistance - Streptococcus constellatus subsp. pharyngis C1050.
KEGG pathway scg01501
Class: Human Diseases > Drug resistance: antimicrobial
